ecModel_batch (SysBioChalmers/EnzymeConstrained_humanModels): Phenylalanine, tyrosine and tryptophan biosynthesis
Organism: Homo sapiens
211 reactions and 45 genes.

reaction | equation | compartment | EC | gene rule | PMID
(No1) | O2 [cytosol] + tryptophan [cytosol] + 9.5785e-05 prot_P14902 [extracellular] → L-formylkynurenine [cytosol] | several | - | IDO1 | -
(No1) | H2O [cytosol] + L-formylkynurenine [cytosol] + 1.0522e-05 prot_Q63HM1 [extracellular] → formate [cytosol] + H+ [cytosol] + kynurenine [cytosol] | several | - | AFMID | -
(No1) | H2O [cytosol] + kynurenine [cytosol] + 7.9365e-05 prot_Q16719 [extracellular] → alanine [cytosol] + anthranilate [cytosol] + H+ [cytosol] | several | - | KYNU | -
(reversible) (arm) | AKG + kynurenine → pmet_HMR_4222_REV | cytosol | - | AADAT or KYAT3 or KYAT1 | -
(reversible) (No1) | 6.3131e-07 prot_Q8N5Z0 [extracellular] + pmet_HMR_4222_REV [cytosol] → 4-hydroxy-2-quinolinecarboxylic acid [cytosol] + glutamate [cytosol] + H2O [cytosol] | several | - | AADAT | -
(arm) | 4-hydroxy-2-quinolinecarboxylic acid + glutamate + H2O → pmet_HMR_4222 | cytosol | - | AADAT or KYAT3 or KYAT1 | -
(No1) | 6.3131e-07 prot_Q8N5Z0 [extracellular] + pmet_HMR_4222 [cytosol] → AKG [cytosol] + kynurenine [cytosol] | several | - | AADAT | -
(arm) | 3-hydroxy-L-kynurenine + AKG → pmet_HMR_4244 | cytosol | - | AADAT or KYAT3 or KYAT1 | -
(No1) | 6.3131e-07 prot_Q8N5Z0 [extracellular] + pmet_HMR_4244 [cytosol] → 4-(2-amino-3-hydroxyphenyl)-2,4-dioxobutanoate [cytosol] + glutamate [cytosol] | several | - | AADAT | -
(reversible) (arm) | glutamate + H2O + xanthurenate → pmet_HMR_4246_REV | cytosol | - | AADAT or KYAT3 or KYAT1 | -
(reversible) (No1) | 6.3131e-07 prot_Q8N5Z0 [extracellular] + pmet_HMR_4246_REV [cytosol] → 3-hydroxy-L-kynurenine [cytosol] + AKG [cytosol] | several | - | AADAT | -
(No1) | 3-hydroxy-L-kynurenine [cytosol] + H2O [cytosol] + 7.9365e-05 prot_Q16719 [extracellular] → 3-hydroxyanthranilate [cytosol] + alanine [cytosol] | several | - | KYNU | -
(arm) | 3-hydroxy-L-kynurenine + AKG → pmet_HMR_4246 | cytosol | - | AADAT or KYAT3 or KYAT1 | -
(No1) | 6.3131e-07 prot_Q8N5Z0 [extracellular] + pmet_HMR_4246 [cytosol] → glutamate [cytosol] + H2O [cytosol] + xanthurenate [cytosol] | several | - | AADAT | -
(reversible) (arm) | glutamate + phenylpyruvate → pmet_HMR_6725_REV | cytosol | - | GOT1 or GOT2 | -
(reversible) (No1) | 8.6266e-07 prot_P17174 [extracellular] + pmet_HMR_6725_REV [cytosol] → AKG [cytosol] + phenylalanine [cytosol] | several | - | GOT1 | -
(arm) | AKG + phenylalanine → pmet_HMR_6725 | cytosol | - | GOT1 or GOT2 | -
(No1) | 8.6266e-07 prot_P17174 [extracellular] + pmet_HMR_6725 [cytosol] → glutamate [cytosol] + phenylpyruvate [cytosol] | several | - | GOT1 | -
(No2) | 6.3131e-07 prot_P00505 [extracellular] + pmet_HMR_6725 [cytosol] → glutamate [cytosol] + phenylpyruvate [cytosol] | several | - | GOT2 | -
(arm) | AKG + tyrosine → pmet_HMR_6768 | cytosol | - | GOT1 or GOT2 | -
(No1) | 8.6266e-07 prot_P17174 [extracellular] + pmet_HMR_6768 [cytosol] → 4-hydroxyphenylpyruvate [cytosol] + glutamate [cytosol] | several | - | GOT1 | -
(No2) | 6.3131e-07 prot_P00505 [extracellular] + pmet_HMR_6768 [cytosol] → 4-hydroxyphenylpyruvate [cytosol] + glutamate [cytosol] | several | - | GOT2 | -
(No1) | O2 [cytosol] + phenylalanine [cytosol] + 1.3275e-08 prot_P30041 [extracellular] → 2-phenylacetamide [cytosol] + CO2 [cytosol] + H2O [cytosol] | several | - | PRDX6 | -
(No1) | 2-phenylacetamide [cytosol] + H2O [cytosol] + 3.0864e-05 prot_Q6GMR7 [extracellular] → H+ [cytosol] + NH3 [cytosol] + phenylacetate [cytosol] | several | - | FAAH2 | -
(reversible) (No2) | 2.5253e-06 prot_P00505 [extracellular] + pmet_HMR_6725_REV [cytosol] → AKG [cytosol] + phenylalanine [cytosol] | several | - | GOT2 | -
(No2) | 2.2474e-07 prot_Q6YP21 [extracellular] + pmet_HMR_4246 [cytosol] → glutamate [cytosol] + H2O [cytosol] + xanthurenate [cytosol] | several | - | KYAT3 | -
(No3) | 6.3131e-07 prot_Q16773 [extracellular] + pmet_HMR_4246 [cytosol] → glutamate [cytosol] + H2O [cytosol] + xanthurenate [cytosol] | several | - | KYAT1 | -
(reversible) (No2) | 2.2474e-07 prot_Q6YP21 [extracellular] + pmet_HMR_4246_REV [cytosol] → 3-hydroxy-L-kynurenine [cytosol] + AKG [cytosol] | several | - | KYAT3 | -
(reversible) (No3) | 6.3131e-07 prot_Q16773 [extracellular] + pmet_HMR_4246_REV [cytosol] → 3-hydroxy-L-kynurenine [cytosol] + AKG [cytosol] | several | - | KYAT1 | -
(No2) | 2.2474e-07 prot_Q6YP21 [extracellular] + pmet_HMR_4244 [cytosol] → 4-(2-amino-3-hydroxyphenyl)-2,4-dioxobutanoate [cytosol] + glutamate [cytosol] | several | - | KYAT3 | -
(No3) | 6.3131e-07 prot_Q16773 [extracellular] + pmet_HMR_4244 [cytosol] → 4-(2-amino-3-hydroxyphenyl)-2,4-dioxobutanoate [cytosol] + glutamate [cytosol] | several | - | KYAT1 | -
(No2) | 2.2474e-07 prot_Q6YP21 [extracellular] + pmet_HMR_4222 [cytosol] → AKG [cytosol] + kynurenine [cytosol] | several | - | KYAT3 | -
(No3) | 6.3131e-07 prot_Q16773 [extracellular] + pmet_HMR_4222 [cytosol] → AKG [cytosol] + kynurenine [cytosol] | several | - | KYAT1 | -
(reversible) (No2) | 6.3131e-07 prot_Q6YP21 [extracellular] + pmet_HMR_4222_REV [cytosol] → 4-hydroxy-2-quinolinecarboxylic acid [cytosol] + glutamate [cytosol] + H2O [cytosol] | several | - | KYAT3 | -
(reversible) (No3) | 6.3131e-07 prot_Q16773 [extracellular] + pmet_HMR_4222_REV [cytosol] → 4-hydroxy-2-quinolinecarboxylic acid [cytosol] + glutamate [cytosol] + H2O [cytosol] | several | - | KYAT1 | -
(No1) | H2O [cytosol] + L-formylkynurenine [cytosol] + 7.9365e-05 prot_Q16719 [extracellular] → alanine [cytosol] + formylanthranilate [cytosol] + H+ [cytosol] | several | - | KYNU | -
(No1) | formylanthranilate [cytosol] + H2O [cytosol] + 1.0522e-05 prot_Q63HM1 [extracellular] → anthranilate [cytosol] + formate [cytosol] + H+ [cytosol] | several | - | AFMID | -
(No1) | glutaryl-CoA [mitochondria] + H+ [mitochondria] + ubiquinone [mitochondria] + 2.1044e-05 prot_Q92947 [extracellular] → CO2 [mitochondria] + crotonyl-CoA [mitochondria] + ubiquinol [mitochondria] | several | - | GCDH | -
(No1) | FAD [mitochondria] + glutaryl-CoA [mitochondria] + H+ [mitochondria] + 2.1044e-05 prot_Q92947 [extracellular] → CO2 [mitochondria] + crotonyl-CoA [mitochondria] + FADH2 [mitochondria] | several | - | GCDH | -
(No1) | H+ [cytosol] + tryptophan [cytosol] + 0.00011201 prot_P20711 [extracellular] → CO2 [cytosol] + tryptamine [cytosol] | several | - | DDC | -
(arm) | H2O + O2 + tryptamine → pmet_HMR_6713 | cytosol | - | AOC1 or MAOB or MAOA | -
(No1) | 6.9444e-05 prot_P19801 [extracellular] + pmet_HMR_6713 [cytosol] → H+ [cytosol] + H2O2 [cytosol] + indole-3-acetaldehyde [cytosol] + NH3 [cytosol] | several | - | AOC1 | -
(arm) | H2O + indole-3-acetaldehyde + NAD+ → pmet_HMR_6714 | cytosol | - | ALDH3A2 or ALDH2 or ALDH1B1 or ALDH9A1 or ALDH7A1 | -
(No1) | 2.4582e-05 prot_P51648 [extracellular] + pmet_HMR_6714 [cytosol] → 2 H+ [cytosol] + indoleacetate [cytosol] + NADH [cytosol] | several | - | ALDH3A2 | -
(No2) | 2.4582e-05 prot_P05091 [extracellular] + pmet_HMR_6714 [cytosol] → 2 H+ [cytosol] + indoleacetate [cytosol] + NADH [cytosol] | several | - | ALDH2 | -
(No3) | 2.4582e-05 prot_P30837 [extracellular] + pmet_HMR_6714 [cytosol] → 2 H+ [cytosol] + indoleacetate [cytosol] + NADH [cytosol] | several | - | ALDH1B1 | -
(No4) | 2.4582e-05 prot_P49189 [extracellular] + pmet_HMR_6714 [cytosol] → 2 H+ [cytosol] + indoleacetate [cytosol] + NADH [cytosol] | several | - | ALDH9A1 | -
(No5) | 2.4582e-05 prot_P49419 [extracellular] + pmet_HMR_6714 [cytosol] → 2 H+ [cytosol] + indoleacetate [cytosol] + NADH [cytosol] | several | - | ALDH7A1 | -
(No2) | 7.9365e-05 prot_P27338 [extracellular] + pmet_HMR_6713 [cytosol] → H+ [cytosol] + H2O2 [cytosol] + indole-3-acetaldehyde [cytosol] + NH3 [cytosol] | several | - | MAOB | -
(No3) | 7.9365e-05 prot_P21397 [extracellular] + pmet_HMR_6713 [cytosol] → H+ [cytosol] + H2O2 [cytosol] + indole-3-acetaldehyde [cytosol] + NH3 [cytosol] | several | - | MAOA | -
(No1) | 5-hydroxy-L-tryptophan [cytosol] + O2 [cytosol] + 9.5785e-05 prot_P14902 [extracellular] → 5-hydroxy-N-formylkynurenine [cytosol] | several | - | IDO1 | -
(No1) | 5-hydroxy-N-formylkynurenine [cytosol] + H2O [cytosol] + 1.0522e-05 prot_Q63HM1 [extracellular] → 5-hydroxykynurenine [cytosol] + formate [cytosol] + H+ [cytosol] | several | - | AFMID | -
(No1) | 5-hydroxykynurenine [cytosol] + H+ [cytosol] + 0.00011201 prot_P20711 [extracellular] → 5-hydroxykynurenamine [cytosol] + CO2 [cytosol] | several | - | DDC | -
(arm) | 5-hydroxykynurenamine + O2 → pmet_HMR_6719 | cytosol | - | MAOB or MAOA | -
(No1) | 5.144e-05 prot_P27338 [extracellular] + pmet_HMR_6719 [cytosol] → 4,6-dihydroxyquinoline [cytosol] + H+ [cytosol] + H2O2 [cytosol] + NH3 [cytosol] | several | - | MAOB | -
(No2) | 5.144e-05 prot_P21397 [extracellular] + pmet_HMR_6719 [cytosol] → 4,6-dihydroxyquinoline [cytosol] + H+ [cytosol] + H2O2 [cytosol] + NH3 [cytosol] | several | - | MAOA | -
(No1) | noradrenaline [cytosol] + SAM [cytosol] + 0.0058727 prot_P11086 [extracellular] → adrenaline [cytosol] + H+ [cytosol] + SAH [cytosol] | several | - | PNMT | -
(arm) | adrenaline + H2O + O2 → pmet_HMR_6745 | cytosol | - | MAOB or MAOA | -
(No1) | 5.144e-05 prot_P27338 [extracellular] + pmet_HMR_6745 [cytosol] → 3,4-dihydroxymandelaldehyde [cytosol] + H2O2 [cytosol] + methylamine [cytosol] | several | - | MAOB | -
(arm) | 3,4-dihydroxymandelaldehyde + H2O + NAD+ → pmet_HMR_6753 | cytosol | - | ALDH3B1 or ALDH3A1 or ALDH1A3 | -
(No1) | 6.132e-06 prot_P43353 [extracellular] + pmet_HMR_6753 [cytosol] → 3,4-dihydroxymandelate [cytosol] + 2 H+ [cytosol] + NADH [cytosol] | several | - | ALDH3B1 | -
(arm) | 3,4-dihydroxymandelate + SAM → pmet_HMR_6755 | cytosol | - | COMT or LRRC51 | -
(No1) | 0.00028058 prot_P21964 [extracellular] + pmet_HMR_6755 [cytosol] → H+ [cytosol] + SAH [cytosol] + vanillylmandelate [cytosol] | several | - | COMT | -
(reversible) (arm) | H+ + SAH + vanillylmandelate → pmet_HMR_6755_REV | cytosol | - | COMT or LRRC51 | -
(reversible) (No1) | 0.00028058 prot_P21964 [extracellular] + pmet_HMR_6755_REV [cytosol] → 3,4-dihydroxymandelate [cytosol] + SAM [cytosol] | several | - | COMT | -
(reversible) (No2) | 0.00028058 prot_Q8WZ04 [extracellular] + pmet_HMR_6755_REV [cytosol] → 3,4-dihydroxymandelate [cytosol] + SAM [cytosol] | several | - | LRRC51 | -
(No2) | 0.00028058 prot_Q8WZ04 [extracellular] + pmet_HMR_6755 [cytosol] → H+ [cytosol] + SAH [cytosol] + vanillylmandelate [cytosol] | several | - | LRRC51 | -
(No2) | 6.132e-06 prot_P30838 [extracellular] + pmet_HMR_6753 [cytosol] → 3,4-dihydroxymandelate [cytosol] + 2 H+ [cytosol] + NADH [cytosol] | several | - | ALDH3A1 | -
(No3) | 6.132e-06 prot_P47895 [extracellular] + pmet_HMR_6753 [cytosol] → 3,4-dihydroxymandelate [cytosol] + 2 H+ [cytosol] + NADH [cytosol] | several | - | ALDH1A3 | -
(arm) | 3,4-dihydroxymandelaldehyde + H2O + NADP+ → pmet_HMR_6754 | cytosol | - | ALDH3B1 or ALDH3A1 or ALDH1A3 | -
(No1) | 7.1592e-06 prot_P43353 [extracellular] + pmet_HMR_6754 [cytosol] → 3,4-dihydroxymandelate [cytosol] + 2 H+ [cytosol] + NADPH [cytosol] | several | - | ALDH3B1 | -
(No2) | 7.1592e-06 prot_P30838 [extracellular] + pmet_HMR_6754 [cytosol] → 3,4-dihydroxymandelate [cytosol] + 2 H+ [cytosol] + NADPH [cytosol] | several | - | ALDH3A1 | -
(No3) | 7.1592e-06 prot_P47895 [extracellular] + pmet_HMR_6754 [cytosol] → 3,4-dihydroxymandelate [cytosol] + 2 H+ [cytosol] + NADPH [cytosol] | several | - | ALDH1A3 | -
(No1) | 3,4-dihydroxymandelaldehyde [cytosol] + H+ [cytosol] + NADH [cytosol] + 5.4466e-07 prot_P11766 [extracellular] → 3,4-dihydroxyphenylethyleneglycol [cytosol] + NAD+ [cytosol] | several | - | ADH5 | -
(reversible) (No1) | 3,4-dihydroxyphenylethyleneglycol [cytosol] + NAD+ [cytosol] + 1.5288e-07 prot_P11766 [extracellular] → 3,4-dihydroxymandelaldehyde [cytosol] + H+ [cytosol] + NADH [cytosol] | several | - | ADH5 | -
(No2) | 5.144e-05 prot_P21397 [extracellular] + pmet_HMR_6745 [cytosol] → 3,4-dihydroxymandelaldehyde [cytosol] + H2O2 [cytosol] + methylamine [cytosol] | several | - | MAOA | -
(arm) | adrenaline + SAM → pmet_HMR_6746 | cytosol | - | COMT or LRRC51 | -
(No1) | 0.00028058 prot_P21964 [extracellular] + pmet_HMR_6746 [cytosol] → H+ [cytosol] + L-metanephrine [cytosol] + SAH [cytosol] | several | - | COMT | -
(arm) | H2O + L-metanephrine + O2 → pmet_HMR_6747 | cytosol | - | MAOB or MAOA | -
(No1) | 5.144e-05 prot_P27338 [extracellular] + pmet_HMR_6747 [cytosol] → 3-methoxy-4-hydroxyphenylglycolaldehyde [cytosol] + H2O2 [cytosol] + methylamine [cytosol] | several | - | MAOB | -
(arm) | 3-methoxy-4-hydroxyphenylglycolaldehyde + H2O + NAD+ → pmet_HMR_6748 | cytosol | - | ALDH3B1 or ALDH3A1 or ALDH1A3 | -
(No1) | 6.132e-06 prot_P43353 [extracellular] + pmet_HMR_6748 [cytosol] → 2 H+ [cytosol] + NADH [cytosol] + vanillylmandelate [cytosol] | several | - | ALDH3B1 | -
(No2) | 6.132e-06 prot_P30838 [extracellular] + pmet_HMR_6748 [cytosol] → 2 H+ [cytosol] + NADH [cytosol] + vanillylmandelate [cytosol] | several | - | ALDH3A1 | -
(No3) | 6.132e-06 prot_P47895 [extracellular] + pmet_HMR_6748 [cytosol] → 2 H+ [cytosol] + NADH [cytosol] + vanillylmandelate [cytosol] | several | - | ALDH1A3 | -
(arm) | 3-methoxy-4-hydroxyphenylglycolaldehyde + H2O + NADP+ → pmet_HMR_6749 | cytosol | - | ALDH3B1 or ALDH3A1 or ALDH1A3 | -
(No1) | 7.1592e-06 prot_P43353 [extracellular] + pmet_HMR_6749 [cytosol] → 2 H+ [cytosol] + NADPH [cytosol] + vanillylmandelate [cytosol] | several | - | ALDH3B1 | -
(No2) | 7.1592e-06 prot_P30838 [extracellular] + pmet_HMR_6749 [cytosol] → 2 H+ [cytosol] + NADPH [cytosol] + vanillylmandelate [cytosol] | several | - | ALDH3A1 | -
(No3) | 7.1592e-06 prot_P47895 [extracellular] + pmet_HMR_6749 [cytosol] → 2 H+ [cytosol] + NADPH [cytosol] + vanillylmandelate [cytosol] | several | - | ALDH1A3 | -
(No2) | 5.144e-05 prot_P21397 [extracellular] + pmet_HMR_6747 [cytosol] → 3-methoxy-4-hydroxyphenylglycolaldehyde [cytosol] + H2O2 [cytosol] + methylamine [cytosol] | several | - | MAOA | -
(No2) | 0.00028058 prot_Q8WZ04 [extracellular] + pmet_HMR_6746 [cytosol] → H+ [cytosol] + L-metanephrine [cytosol] + SAH [cytosol] | several | - | LRRC51 | -
(arm) | noradrenaline + SAM → pmet_HMR_6750 | cytosol | - | COMT or LRRC51 | -
(No1) | 0.00028058 prot_P21964 [extracellular] + pmet_HMR_6750 [cytosol] → H+ [cytosol] + normetanephrine [cytosol] + SAH [cytosol] | several | - | COMT | -
(arm) | H2O + normetanephrine + O2 → pmet_HMR_6751 | cytosol | - | MAOB or MAOA | -
(No1) | 5.144e-05 prot_P27338 [extracellular] + pmet_HMR_6751 [cytosol] → 3-methoxy-4-hydroxyphenylglycolaldehyde [cytosol] + H+ [cytosol] + H2O2 [cytosol] + NH3 [cytosol] | several | - | MAOB | -
(No2) | 5.144e-05 prot_P21397 [extracellular] + pmet_HMR_6751 [cytosol] → 3-methoxy-4-hydroxyphenylglycolaldehyde [cytosol] + H+ [cytosol] + H2O2 [cytosol] + NH3 [cytosol] | several | - | MAOA | -
(No2) | 0.00028058 prot_Q8WZ04 [extracellular] + pmet_HMR_6750 [cytosol] → H+ [cytosol] + normetanephrine [cytosol] + SAH [cytosol] | several | - | LRRC51 | -
(arm) | H2O + noradrenaline + O2 → pmet_HMR_6752 | cytosol | - | MAOB or MAOA | -
(No1) | 5.144e-05 prot_P27338 [extracellular] + pmet_HMR_6752 [cytosol] → 3,4-dihydroxymandelaldehyde [cytosol] + H+ [cytosol] + H2O2 [cytosol] + NH3 [cytosol] | several | - | MAOB | -
(No2) | 5.144e-05 prot_P21397 [extracellular] + pmet_HMR_6752 [cytosol] → 3,4-dihydroxymandelaldehyde [cytosol] + H+ [cytosol] + H2O2 [cytosol] + NH3 [cytosol] | several | - | MAOA | -
(No1) | homogentisate [cytosol] + O2 [cytosol] + 4.32e-06 prot_Q93099 [extracellular] → 4-maleylacetoacetate [cytosol] + H+ [cytosol] | several | - | HGD | -
(No1) | 4-maleylacetoacetate [cytosol] + 5.9866e-07 prot_O43708 [extracellular] → fumarylacetoacetate [cytosol] | several | - | GSTZ1 | -
(No1) | fumarylacetoacetate [cytosol] + H2O [cytosol] + 1.2889e-07 prot_P16930 [extracellular] → acetoacetate [cytosol] + fumarate [cytosol] + H+ [cytosol] | several | - | FAH | -
(No1) | H+ [cytosol] + tyrosine [cytosol] + 0.00011201 prot_P20711 [extracellular] → CO2 [cytosol] + tyramine [cytosol] | several | - | DDC | -
(arm) | H2O + O2 + tyramine → pmet_HMR_6789 | cytosol | - | AOC1 or MAOB or MAOA | -
(No1) | 6.9444e-05 prot_P19801 [extracellular] + pmet_HMR_6789 [cytosol] → 4-hydroxyphenylacetaldehyde [cytosol] + H+ [cytosol] + H2O2 [cytosol] + NH3 [cytosol] | several | - | AOC1 | -
(arm) | 4-hydroxyphenylacetaldehyde + H2O + NAD+ → pmet_HMR_6790 | cytosol | - | ALDH3B1 or ALDH3A1 or ALDH1A3 | -
(No1) | 6.132e-06 prot_P43353 [extracellular] + pmet_HMR_6790 [cytosol] → 4-hydroxyphenylacetate [cytosol] + 2 H+ [cytosol] + NADH [cytosol] | several | - | ALDH3B1 | -
(No2) | 6.132e-06 prot_P30838 [extracellular] + pmet_HMR_6790 [cytosol] → 4-hydroxyphenylacetate [cytosol] + 2 H+ [cytosol] + NADH [cytosol] | several | - | ALDH3A1 | -
(No3) | 6.132e-06 prot_P47895 [extracellular] + pmet_HMR_6790 [cytosol] → 4-hydroxyphenylacetate [cytosol] + 2 H+ [cytosol] + NADH [cytosol] | several | - | ALDH1A3 | -
(arm) | 4-hydroxyphenylacetaldehyde + H2O + NADP+ → pmet_HMR_6791 | cytosol | - | ALDH3B1 or ALDH3A1 or ALDH1A3 | -
(No1) | 7.1592e-06 prot_P43353 [extracellular] + pmet_HMR_6791 [cytosol] → 4-hydroxyphenylacetate [cytosol] + 2 H+ [cytosol] + NADPH [cytosol] | several | - | ALDH3B1 | -
(No2) | 7.1592e-06 prot_P30838 [extracellular] + pmet_HMR_6791 [cytosol] → 4-hydroxyphenylacetate [cytosol] + 2 H+ [cytosol] + NADPH [cytosol] | several | - | ALDH3A1 | -
(No3) | 7.1592e-06 prot_P47895 [extracellular] + pmet_HMR_6791 [cytosol] → 4-hydroxyphenylacetate [cytosol] + 2 H+ [cytosol] + NADPH [cytosol] | several | - | ALDH1A3 | -
(No2) | 5.2411e-05 prot_P27338 [extracellular] + pmet_HMR_6789 [cytosol] → 4-hydroxyphenylacetaldehyde [cytosol] + H+ [cytosol] + H2O2 [cytosol] + NH3 [cytosol] | several | - | MAOB | -
(No3) | 5.2411e-05 prot_P21397 [extracellular] + pmet_HMR_6789 [cytosol] → 4-hydroxyphenylacetaldehyde [cytosol] + H+ [cytosol] + H2O2 [cytosol] + NH3 [cytosol] | several | - | MAOA | -
(No1) | 3,5,3-triiodothyronine-4-sulfate [cytosol] + H2O [cytosol] + 4.2867e-05 prot_P08842 [extracellular] → H+ [cytosol] + reverse triiodthyronine [cytosol] + sulfate [cytosol] | several | - | STS | -
HMR_6734 | H2O + salsolinol → acetaldehyde + dopamine | cytosol | - | - | -
(reversible) | acetaldehyde + dopamine → H2O + salsolinol | cytosol | - | - | -
(arm) | salsolinol + SAM → pmet_HMR_6736 | cytosol | - | COMT or LRRC51 | -
(No1) | 0.00028058 prot_P21964 [extracellular] + pmet_HMR_6736 [cytosol] → H+ [cytosol] + N-methylsalsolinol [cytosol] + SAH [cytosol] | several | - | COMT | -
(No2) | 0.00028058 prot_Q8WZ04 [extracellular] + pmet_HMR_6736 [cytosol] → H+ [cytosol] + N-methylsalsolinol [cytosol] + SAH [cytosol] | several | - | LRRC51 | -
(reversible) | dopamine + pyruvate → H2O + salsolinol-1-carboxylate | cytosol | - | - | -
HMR_6738 | H2O + salsolinol-1-carboxylate → dopamine + pyruvate | cytosol | - | - | -
(arm) | dopamine + H2O + O2 → pmet_HMR_6758 | cytosol | - | AOC1 or MAOB or MAOA | -
(No1) | 6.9444e-05 prot_P19801 [extracellular] + pmet_HMR_6758 [cytosol] → 3,4-dihydroxyphenylacetaldehyde [cytosol] + H+ [cytosol] + H2O2 [cytosol] + NH3 [cytosol] | several | - | AOC1 | -
(arm) | 3,4-dihydroxyphenylacetaldehyde + H2O + NAD+ → pmet_HMR_6760 | cytosol | - | ALDH3B1 or ALDH3A1 or ALDH1A3 | -
(No1) | 6.132e-06 prot_P43353 [extracellular] + pmet_HMR_6760 [cytosol] → 3,4-dihydroxyphenylacetate [cytosol] + 2 H+ [cytosol] + NADH [cytosol] | several | - | ALDH3B1 | -
(arm) | 3,4-dihydroxyphenylacetate + SAM → pmet_HMR_6762 | cytosol | - | COMT or LRRC51 | -
(No1) | 0.00028058 prot_P21964 [extracellular] + pmet_HMR_6762 [cytosol] → H+ [cytosol] + homovanillate [cytosol] + SAH [cytosol] | several | - | COMT | -
(No2) | 0.00028058 prot_Q8WZ04 [extracellular] + pmet_HMR_6762 [cytosol] → H+ [cytosol] + homovanillate [cytosol] + SAH [cytosol] | several | - | LRRC51 | -
(No2) | 6.132e-06 prot_P30838 [extracellular] + pmet_HMR_6760 [cytosol] → 3,4-dihydroxyphenylacetate [cytosol] + 2 H+ [cytosol] + NADH [cytosol] | several | - | ALDH3A1 | -
(No3) | 6.132e-06 prot_P47895 [extracellular] + pmet_HMR_6760 [cytosol] → 3,4-dihydroxyphenylacetate [cytosol] + 2 H+ [cytosol] + NADH [cytosol] | several | - | ALDH1A3 | -
(arm) | 3,4-dihydroxyphenylacetaldehyde + H2O + NADP+ → pmet_HMR_6761 | cytosol | - | ALDH3B1 or ALDH3A1 or ALDH1A3 | -
(No1) | 7.1592e-06 prot_P43353 [extracellular] + pmet_HMR_6761 [cytosol] → 3,4-dihydroxyphenylacetate [cytosol] + 2 H+ [cytosol] + NADPH [cytosol] | several | - | ALDH3B1 | -
(No2) | 7.1592e-06 prot_P30838 [extracellular] + pmet_HMR_6761 [cytosol] → 3,4-dihydroxyphenylacetate [cytosol] + 2 H+ [cytosol] + NADPH [cytosol] | several | - | ALDH3A1 | -
(No3) | 7.1592e-06 prot_P47895 [extracellular] + pmet_HMR_6761 [cytosol] → 3,4-dihydroxyphenylacetate [cytosol] + 2 H+ [cytosol] + NADPH [cytosol] | several | - | ALDH1A3 | -
(No2) | 0.0011156 prot_P27338 [extracellular] + pmet_HMR_6758 [cytosol] → 3,4-dihydroxyphenylacetaldehyde [cytosol] + H+ [cytosol] + H2O2 [cytosol] + NH3 [cytosol] | several | - | MAOB | -
(No3) | 0.0011156 prot_P21397 [extracellular] + pmet_HMR_6758 [cytosol] → 3,4-dihydroxyphenylacetaldehyde [cytosol] + H+ [cytosol] + H2O2 [cytosol] + NH3 [cytosol] | several | - | MAOA | -
(arm) | dopamine + SAM → pmet_HMR_6763 | cytosol | - | COMT or LRRC51 | -
(No1) | 0.001462 prot_P21964 [extracellular] + pmet_HMR_6763 [cytosol] → 3-methoxytyramine [cytosol] + H+ [cytosol] + SAH [cytosol] | several | - | COMT | -
(arm) | 3-methoxytyramine + H2O + O2 → pmet_HMR_6764 | cytosol | - | MAOB or MAOA | -
(No1) | 5.144e-05 prot_P27338 [extracellular] + pmet_HMR_6764 [cytosol] → 3-methoxy-4-hydroxyphenylacetaldehyde [cytosol] + H+ [cytosol] + H2O2 [cytosol] + NH3 [cytosol] | several | - | MAOB | -
(arm) | 3-methoxy-4-hydroxyphenylacetaldehyde + H2O + NAD+ → pmet_HMR_6766 | cytosol | - | ALDH3B1 or ALDH3A1 or ALDH1A3 | -
(No1) | 6.132e-06 prot_P43353 [extracellular] + pmet_HMR_6766 [cytosol] → 2 H+ [cytosol] + homovanillate [cytosol] + NADH [cytosol] | several | - | ALDH3B1 | -
(No2) | 6.132e-06 prot_P30838 [extracellular] + pmet_HMR_6766 [cytosol] → 2 H+ [cytosol] + homovanillate [cytosol] + NADH [cytosol] | several | - | ALDH3A1 | -
(No3) | 6.132e-06 prot_P47895 [extracellular] + pmet_HMR_6766 [cytosol] → 2 H+ [cytosol] + homovanillate [cytosol] + NADH [cytosol] | several | - | ALDH1A3 | -
(arm) | 3-methoxy-4-hydroxyphenylacetaldehyde + H2O + NADP+ → pmet_HMR_6767 | cytosol | - | ALDH3B1 or ALDH3A1 or ALDH1A3 | -
(No1) | 7.1592e-06 prot_P43353 [extracellular] + pmet_HMR_6767 [cytosol] → 2 H+ [cytosol] + homovanillate [cytosol] + NADPH [cytosol] | several | - | ALDH3B1 | -
(No2) | 7.1592e-06 prot_P30838 [extracellular] + pmet_HMR_6767 [cytosol] → 2 H+ [cytosol] + homovanillate [cytosol] + NADPH [cytosol] | several | - | ALDH3A1 | -
(No3) | 7.1592e-06 prot_P47895 [extracellular] + pmet_HMR_6767 [cytosol] → 2 H+ [cytosol] + homovanillate [cytosol] + NADPH [cytosol] | several | - | ALDH1A3 | -
(No2) | 5.144e-05 prot_P21397 [extracellular] + pmet_HMR_6764 [cytosol] → 3-methoxy-4-hydroxyphenylacetaldehyde [cytosol] + H+ [cytosol] + H2O2 [cytosol] + NH3 [cytosol] | several | - | MAOA | -
(No2) | 0.001462 prot_Q8WZ04 [extracellular] + pmet_HMR_6763 [cytosol] → 3-methoxytyramine [cytosol] + H+ [cytosol] + SAH [cytosol] | several | - | LRRC51 | -
(No1) | dopamine [cytosol] + H2O2 [cytosol] + 2.9026e-07 prot_P30041 [extracellular] → dopamine-O-quinone [cytosol] + 2 H2O [cytosol] | several | - | PRDX6 | -
(arm) | dopamine-O-quinone + H2O2 → pmet_HMR_6813 | cytosol | - | TPO or PRDX6 | -
(No1) | pmet_HMR_6813 [cytosol] + 8.0283e-06 prot_P07202 [extracellular] → dopaminochrome [cytosol] + H+ [cytosol] + 2 H2O [cytosol] | several | - | TPO | -
(No1) | dopaminochrome [cytosol] + H+ [cytosol] + NADPH [cytosol] + 9.9206e-05 prot_Q08257 [extracellular] → leukoaminochrome [cytosol] + NADP+ [cytosol] | several | - | CRYZ | -
(reversible) (No1) | leukoaminochrome [cytosol] + NADP+ [cytosol] + 9.9206e-05 prot_Q08257 [extracellular] → dopaminochrome [cytosol] + H+ [cytosol] + NADPH [cytosol] | several | - | CRYZ | -
(No2) | 2.9026e-07 prot_P30041 [extracellular] + pmet_HMR_6813 [cytosol] → dopaminochrome [cytosol] + H+ [cytosol] + 2 H2O [cytosol] | several | - | PRDX6 | -
(reversible) (arm) | dopamine-O-quinone + GSH → pmet_HMR_6811_REV | cytosol | - | MGST1 or GSTO2 or GSTP1 or MGST2 or GSTZ1 or MGST3 or GSTO1 or GSTA4 or GSTK1 | -
(reversible) (No1) | 2.0276e-07 prot_P10620 [extracellular] + pmet_HMR_6811_REV [cytosol] → 5-S-glutathionyl-dopamine [cytosol] | several | - | MGST1 | -
(arm) | 5-S-glutathionyl-dopamine → pmet_HMR_6811 | cytosol | - | MGST1 or GSTO2 or GSTP1 or MGST2 or GSTZ1 or MGST3 or GSTO1 or GSTA4 or GSTK1 | -
(No1) | pmet_HMR_6811 [cytosol] + 2.8935e-08 prot_P10620 [extracellular] → dopamine-O-quinone [cytosol] + GSH [cytosol] | several | - | MGST1 | -
(reversible) (arm) | GSH + L-dopaquinone → pmet_HMR_6883_REV | cytosol | - | MGST1 or GSTO2 or GSTP1 or MGST2 or GSTZ1 or MGST3 or GSTO1 or GSTA4 or GSTK1 | -
(reversible) (No1) | 2.0276e-07 prot_P10620 [extracellular] + pmet_HMR_6883_REV [cytosol] → 5-S-glutathionyl-L-dopa [cytosol] | several | - | MGST1 | -
(arm) | 5-S-glutathionyl-L-dopa → pmet_HMR_6883 | cytosol | - | MGST1 or GSTO2 or GSTP1 or MGST2 or GSTZ1 or MGST3 or GSTO1 or GSTA4 or GSTK1 | -
(No1) | 2.8935e-08 prot_P10620 [extracellular] + pmet_HMR_6883 [cytosol] → GSH [cytosol] + L-dopaquinone [cytosol] | several | - | MGST1 | -
HMR 6876 | 2-carboxy-2,3-dihydro-5,6-dihydroxyindole + L-dopaquinone → L-dopa + L-dopachrome | cytosol | - | - | -
(reversible) | L-dopa + L-dopachrome → 2-carboxy-2,3-dihydro-5,6-dihydroxyindole + L-dopaquinone | cytosol | - | - | -
(arm) | L-dopa + SAM → pmet_HMR_6730 | cytosol | - | COMT or LRRC51 | -
(No1) | pmet_HMR_6730 [cytosol] + 0.00028058 prot_P21964 [extracellular] → 3-O-methyldopa [cytosol] + H+ [cytosol] + SAH [cytosol] | several | - | COMT | -
(No2) | pmet_HMR_6730 [cytosol] + 0.00028058 prot_Q8WZ04 [extracellular] → 3-O-methyldopa [cytosol] + H+ [cytosol] + SAH [cytosol] | several | - | LRRC51 | -
(No1) | H+ [cytosol] + L-dopa [cytosol] + 0.0039683 prot_P20711 [extracellular] → CO2 [cytosol] + dopamine [cytosol] | several | - | DDC | -
(No2) | 2.8935e-08 prot_Q9H4Y5 [extracellular] + pmet_HMR_6883 [cytosol] → GSH [cytosol] + L-dopaquinone [cytosol] | several | - | GSTO2 | -
(No3) | 2.8935e-08 prot_P09211 [extracellular] + pmet_HMR_6883 [cytosol] → GSH [cytosol] + L-dopaquinone [cytosol] | several | - | GSTP1 | -
(No4) | 2.8935e-08 prot_Q99735 [extracellular] + pmet_HMR_6883 [cytosol] → GSH [cytosol] + L-dopaquinone [cytosol] | several | - | MGST2 | -
(No5) | 2.8935e-08 prot_O43708 [extracellular] + pmet_HMR_6883 [cytosol] → GSH [cytosol] + L-dopaquinone [cytosol] | several | - | GSTZ1 | -
(No6) | 2.8935e-08 prot_O14880 [extracellular] + pmet_HMR_6883 [cytosol] → GSH [cytosol] + L-dopaquinone [cytosol] | several | - | MGST3 | -
(No7) | 2.8935e-08 prot_P78417 [extracellular] + pmet_HMR_6883 [cytosol] → GSH [cytosol] + L-dopaquinone [cytosol] | several | - | GSTO1 | -
(No8) | 2.8935e-08 prot_O15217 [extracellular] + pmet_HMR_6883 [cytosol] → GSH [cytosol] + L-dopaquinone [cytosol] | several | - | GSTA4 | -
(No9) | 2.8935e-08 prot_Q9Y2Q3 [extracellular] + pmet_HMR_6883 [cytosol] → GSH [cytosol] + L-dopaquinone [cytosol] | several | - | GSTK1 | -
(reversible) (No2) | 2.0276e-07 prot_Q9H4Y5 [extracellular] + pmet_HMR_6883_REV [cytosol] → 5-S-glutathionyl-L-dopa [cytosol] | several | - | GSTO2 | -
(reversible) (No3) | 2.0276e-07 prot_P09211 [extracellular] + pmet_HMR_6883_REV [cytosol] → 5-S-glutathionyl-L-dopa [cytosol] | several | - | GSTP1 | -
(reversible) (No4) | 2.0276e-07 prot_Q99735 [extracellular] + pmet_HMR_6883_REV [cytosol] → 5-S-glutathionyl-L-dopa [cytosol] | several | - | MGST2 | -
(reversible) (No5) | 2.0276e-07 prot_O43708 [extracellular] + pmet_HMR_6883_REV [cytosol] → 5-S-glutathionyl-L-dopa [cytosol] | several | - | GSTZ1 | -
(reversible) (No6) | 2.0276e-07 prot_O14880 [extracellular] + pmet_HMR_6883_REV [cytosol] → 5-S-glutathionyl-L-dopa [cytosol] | several | - | MGST3 | -
(reversible) (No7) | 2.0276e-07 prot_P78417 [extracellular] + pmet_HMR_6883_REV [cytosol] → 5-S-glutathionyl-L-dopa [cytosol] | several | - | GSTO1 | -
(reversible) (No8) | 2.0276e-07 prot_O15217 [extracellular] + pmet_HMR_6883_REV [cytosol] → 5-S-glutathionyl-L-dopa [cytosol] | several | - | GSTA4 | -
(reversible) (No9) | 2.0276e-07 prot_Q9Y2Q3 [extracellular] + pmet_HMR_6883_REV [cytosol] → 5-S-glutathionyl-L-dopa [cytosol] | several | - | GSTK1 | -
(No2) | pmet_HMR_6811 [cytosol] + 2.8935e-08 prot_Q9H4Y5 [extracellular] → dopamine-O-quinone [cytosol] + GSH [cytosol] | several | - | GSTO2 | -
(No3) | pmet_HMR_6811 [cytosol] + 2.8935e-08 prot_P09211 [extracellular] → dopamine-O-quinone [cytosol] + GSH [cytosol] | several | - | GSTP1 | -
(No4) | pmet_HMR_6811 [cytosol] + 2.8935e-08 prot_Q99735 [extracellular] → dopamine-O-quinone [cytosol] + GSH [cytosol] | several | - | MGST2 | -
(No5) | 2.8935e-08 prot_O43708 [extracellular] + pmet_HMR_6811 [cytosol] → dopamine-O-quinone [cytosol] + GSH [cytosol] | several | - | GSTZ1 | -
(No6) | pmet_HMR_6811 [cytosol] + 2.8935e-08 prot_O14880 [extracellular] → dopamine-O-quinone [cytosol] + GSH [cytosol] | several | - | MGST3 | -
(No7) | pmet_HMR_6811 [cytosol] + 2.8935e-08 prot_P78417 [extracellular] → dopamine-O-quinone [cytosol] + GSH [cytosol] | several | - | GSTO1 | -
(No8) | pmet_HMR_6811 [cytosol] + 2.8935e-08 prot_O15217 [extracellular] → dopamine-O-quinone [cytosol] + GSH [cytosol] | several | - | GSTA4 | -
(No9) | pmet_HMR_6811 [cytosol] + 2.8935e-08 prot_Q9Y2Q3 [extracellular] → dopamine-O-quinone [cytosol] + GSH [cytosol] | several | - | GSTK1 | -
(reversible) (No2) | 2.0276e-07 prot_Q9H4Y5 [extracellular] + pmet_HMR_6811_REV [cytosol] → 5-S-glutathionyl-dopamine [cytosol] | several | - | GSTO2 | -
(reversible) (No3) | 2.0276e-07 prot_P09211 [extracellular] + pmet_HMR_6811_REV [cytosol] → 5-S-glutathionyl-dopamine [cytosol] | several | - | GSTP1 | -
(reversible) (No4) | 2.0276e-07 prot_Q99735 [extracellular] + pmet_HMR_6811_REV [cytosol] → 5-S-glutathionyl-dopamine [cytosol] | several | - | MGST2 | -
(reversible) (No5) | 2.0276e-07 prot_O43708 [extracellular] + pmet_HMR_6811_REV [cytosol] → 5-S-glutathionyl-dopamine [cytosol] | several | - | GSTZ1 | -
(reversible) (No6) | 2.0276e-07 prot_O14880 [extracellular] + pmet_HMR_6811_REV [cytosol] → 5-S-glutathionyl-dopamine [cytosol] | several | - | MGST3 | -
(reversible) (No7) | 2.0276e-07 prot_P78417 [extracellular] + pmet_HMR_6811_REV [cytosol] → 5-S-glutathionyl-dopamine [cytosol] | several | - | GSTO1 | -
(reversible) (No8) | 2.0276e-07 prot_O15217 [extracellular] + pmet_HMR_6811_REV [cytosol] → 5-S-glutathionyl-dopamine [cytosol] | several | - | GSTA4 | -
(reversible) (No9) | 2.0276e-07 prot_Q9Y2Q3 [extracellular] + pmet_HMR_6811_REV [cytosol] → 5-S-glutathionyl-dopamine [cytosol] | several | - | GSTK1 | -
(No1) | salsolinol-1-carboxylate [cytosol] + 0.00011201 prot_P20711 [extracellular] → 1,2-dehydrosalsolinol [cytosol] + CO2 [cytosol] + 2 H+ [cytosol] | several | - | DDC | -
(arm) | 3,3-diiodo-L-thyronine + PAPS → pmet_HMR_6829 | cytosol | - | NDST1 or HS6ST1 or HS2ST1 or NDST2 | -
(No1) | pmet_HMR_6829 [cytosol] + 8.8113e-05 prot_P52848 [extracellular] → 3,3-diiodo-L-thyronine-4-O-sulfate [cytosol] + H+ [cytosol] + PAP [cytosol] | several | - | NDST1 | -
(No1) | 3,3-diiodo-L-thyronine-4-O-sulfate [cytosol] + H2O [cytosol] + 4.2867e-05 prot_P08842 [extracellular] → 3,3-diiodo-L-thyronine [cytosol] + H+ [cytosol] + sulfate [cytosol] | several | - | STS | -
(No2) | pmet_HMR_6829 [cytosol] + 0.00053419 prot_O60243 [extracellular] → 3,3-diiodo-L-thyronine-4-O-sulfate [cytosol] + H+ [cytosol] + PAP [cytosol] | several | - | HS6ST1 | -
(No3) | pmet_HMR_6829 [cytosol] + 0.00053419 prot_Q7LGA3 [extracellular] → 3,3-diiodo-L-thyronine-4-O-sulfate [cytosol] + H+ [cytosol] + PAP [cytosol] | several | - | HS2ST1 | -
(No4) | pmet_HMR_6829 [cytosol] + 8.8113e-05 prot_P52849 [extracellular] → 3,3-diiodo-L-thyronine-4-O-sulfate [cytosol] + H+ [cytosol] + PAP [cytosol] | several | - | NDST2 | -

Genes: IDO1, AFMID, KYNU, AADAT, KYAT3, KYAT1, GCDH, DDC, AOC1, MAOB, MAOA, ALDH3A2, ALDH2, ALDH1B1, ALDH9A1, ALDH7A1, GOT1, GOT2, COMT, LRRC51, PNMT, ALDH3B1, ALDH3A1, ALDH1A3, ADH5, HGD, GSTZ1, FAH, PRDX6, MGST1, GSTO2, GSTP1, MGST2, MGST3, GSTO1, GSTA4, GSTK1, TPO, CRYZ, NDST1, HS6ST1, HS2ST1, NDST2, STS, FAAH2